One subsystem of lane122s000603_bin.1.o (franciscozorrilla/soil_auxo), a genome-scale metabolic model of an organism or community that the file does not name: 11 reactions and 8 genes.
The model file names no subsystems; reactions are grouped by the subsystem or pathway that their identifiers have in BiGG, VMH, KEGG or MetaCyc, so a group may be only a fragment of its pathway.

- L-Aspartate + ATP <-> 4-Phospho-L-aspartate + ADP in the cytosol. Aspartate kinase (EC 2.7.2.4), no gene assigned. Rhea 23776, 23777; KEGG R00480; MetaNetX MNXR96085.
- L-Aspartate 4-semialdehyde + NADP+ + Phosphate <-> 4-Phospho-L-aspartate + H+ + NADPH in the cytosol. Aspartate-semialdehyde dehydrogenase (EC 1.2.1.11), encoded by k141_162504_flag_1_multi_4_0000_len_14644_5. Rhea 24284, 24285; KEGG R02291; MetaNetX MNXR96039.
- L-Homoserine + NADP+ <-> L-Aspartate 4-semialdehyde + H+ + NADPH in the cytosol. Homoserine dehydrogenase (NADPH) (EC 1.1.1.3), encoded by k141_17793_flag_1_multi_2_0000_len_5670_4. Rhea 15761, 15762; KEGG R01775; MetaNetX MNXR100734.
- L-Aspartate 4-semialdehyde + Pyruvate -> 2,3-Dihydrodipicolinate + 2 H2O + H+ in the cytosol. Dihydrodipicolinate synthase, encoded by k141_338037_flag_1_multi_3_0000_len_4431_3. Rhea 14845, 14846; MetaNetX MNXR125801.
- ATP + L-Homoserine -> ADP + H+ + O-Phospho-L-homoserine in the cytosol. Homoserine kinase (EC 2.7.1.39), encoded by k141_17793_flag_1_multi_2_0000_len_5670_6. Rhea 13985, 13986; KEGG R01771; MetaNetX MNXR100737.
- H2O + O-Phospho-L-homoserine -> Phosphate + L-Threonine in the cytosol. Threonine synthase (EC 4.2.3.1), encoded by k141_17793_flag_1_multi_2_0000_len_5670_5 or k141_376507_flag_1_multi_3_0686_len_16066_14. Rhea 10840, 10841; KEGG R01466; MetaNetX MNXR104846.
- H2O + N-Succinyl-LL-2,6-diaminoheptanedioate -> LL-2,6-Diaminoheptanedioate + Succinate in the cytosol. Succinyl-diaminopimelate desuccinylase (EC 3.5.1.18), encoded by k141_127552_flag_1_multi_3_0000_len_5606_4. Rhea 22608, 22609; KEGG R02734; MetaNetX MNXR104300.
- LL-2,6-Diaminoheptanedioate <-> Meso-2,6-Diaminoheptanedioate in the cytosol. Diaminopimelate epimerase (EC 5.1.1.7), no gene assigned. Rhea 15393, 15394; KEGG R02735; MetaNetX MNXR97143.
- Meso-2,6-Diaminoheptanedioate + H+ -> CO2 + L-Lysine in the cytosol. Diaminopimelate decarboxylase (EC 4.1.1.20), encoded by k141_17793_flag_1_multi_2_0000_len_5670_2. Rhea 15101, 15102; KEGG R00451; MetaNetX MNXR97141.
- 2-Oxoglutarate + N-Succinyl-LL-2,6-diaminoheptanedioate <-> L-Glutamate + N-Succinyl-2-L-amino-6-oxoheptanedioate in the cytosol. Succinyldiaminopimelate transaminase (EC 2.6.1.17), no gene assigned. Rhea 11960, 11961; KEGG R04475; MetaNetX MNXR104301.
- H2O + Succinyl-CoA + 2,3,4,5-Tetrahydrodipicolinate -> CoA + N-Succinyl-2-L-amino-6-oxoheptanedioate in the cytosol. Tetrahydrodipicolinate succinylase (EC 2.3.1.117), no gene assigned. Rhea 17325, 17326; KEGG R04365; MetaNetX MNXR104806.

Genes: k141_162504_flag_1_multi_4_0000_len_14644_5, k141_17793_flag_1_multi_2_0000_len_5670_2, k141_338037_flag_1_multi_3_0000_len_4431_3, k141_17793_flag_1_multi_2_0000_len_5670_4, k141_17793_flag_1_multi_2_0000_len_5670_6, k141_127552_flag_1_multi_3_0000_len_5606_4, k141_17793_flag_1_multi_2_0000_len_5670_5, k141_376507_flag_1_multi_3_0686_len_16066_14

Subsystem: Threonine and Lysine Metabolism